Pathway: Biosynthesis of nucleotide sugars - Synechocystis sp. PCC 6803
KEGG pathway syz01250
Organism: Synechocystis sp. PCC 6803 (Prokaryotes > Bacteria > Cyanobacteriota > Synechocystis)
Projected from a reference pathway through KEGG orthologs, so not all of it need apply to this organism.
Class: Pathway map

[UDP-MurNAc biosynthesis, Fru-6P => UDP-MurNAc (module M00995, complete in this genome)]
1. D-Fructose 6-phosphate => D-Glucosamine 6-phosphate. L-Glutamine + D-Fructose 6-phosphate <=> L-Glutamate + D-Glucosamine 6-phosphate (R00768, EC 2.6.1.16). Catalysed by glutamine---fructose-6-phosphate transaminase (isomerizing): glmS (MYO_11500).
2. D-Glucosamine 6-phosphate => alpha-D-Glucosamine 1-phosphate. alpha-D-Glucosamine 1-phosphate <=> D-Glucosamine 6-phosphate (R02060, EC 5.4.2.10). Catalysed by phosphoglucosamine mutase: MYO_111270.
3. alpha-D-Glucosamine 1-phosphate => N-Acetyl-alpha-D-glucosamine 1-phosphate. Acetyl-CoA + alpha-D-Glucosamine 1-phosphate <=> CoA + N-Acetyl-alpha-D-glucosamine 1-phosphate (R05332, EC 2.3.1.157). Catalysed by bifunctional UDP-N-acetylglucosamine pyrophosphorylase / glucosamine-1-phosphate N-acetyltransferase: glmU (MYO_129210).
4. N-Acetyl-alpha-D-glucosamine 1-phosphate => UDP-N-acetyl-alpha-D-glucosamine. UTP + N-Acetyl-alpha-D-glucosamine 1-phosphate <=> Diphosphate + UDP-N-acetyl-alpha-D-glucosamine (R00416, EC 2.7.7.23). Catalysed by bifunctional UDP-N-acetylglucosamine pyrophosphorylase / glucosamine-1-phosphate N-acetyltransferase: glmU.
5. UDP-N-acetyl-alpha-D-glucosamine => UDP-N-acetyl-3-(1-carboxyvinyl)-D-glucosamine. Phosphoenolpyruvate + UDP-N-acetyl-alpha-D-glucosamine <=> UDP-N-acetyl-3-(1-carboxyvinyl)-D-glucosamine + Orthophosphate (R00660, EC 2.5.1.7). Catalysed by UDP-N-acetylglucosamine 1-carboxyvinyltransferase: murZ (MYO_122580).
6. UDP-N-acetyl-3-(1-carboxyvinyl)-D-glucosamine => UDP-N-acetylmuramate. UDP-N-acetylmuramate + NAD+ <=> UDP-N-acetyl-3-(1-carboxyvinyl)-D-glucosamine + NADH + H+ (R03191, EC 1.3.1.98). Catalysed by UDP-N-acetylmuramate dehydrogenase: MYO_129590. Alternatively: UDP-N-acetylmuramate + NADP+ <=> UDP-N-acetyl-3-(1-carboxyvinyl)-D-glucosamine + NADPH + H+ (R03192, EC 1.3.1.98). Catalysed by UDP-N-acetylmuramate dehydrogenase: MYO_129590.

[GDP-D-Rha4N biosynthesis, Fru-6P => GDP-D-Rha4N (module M01006, complete in this genome)]
1. D-Fructose 6-phosphate <=> D-Mannose 6-phosphate. D-Mannose 6-phosphate <=> D-Fructose 6-phosphate (R00772, EC 5.3.1.8). Catalysed by mannose-6-phosphate isomerase: rfbM (MYO_123840), manA (MYO_18390).
2. D-Mannose 6-phosphate <=> D-Mannose 1-phosphate (R01818, EC 5.4.2.8). Catalysed by mannose-1-phosphate guanylyltransferase / phosphomannomutase: MYO_130270.
3. D-Mannose 1-phosphate => GDP-mannose. GTP + D-Mannose 1-phosphate <=> Diphosphate + GDP-mannose (R00885, EC 2.7.7.13). Catalysed by mannose-1-phosphate guanylyltransferase: rfbM (MYO_117040); mannose-1-phosphate guanylyltransferase / phosphomannomutase: MYO_130270.
4. GDP-mannose => GDP-4-dehydro-6-deoxy-D-mannose. GDP-mannose <=> GDP-4-dehydro-6-deoxy-D-mannose + H2O (R00888, EC 4.2.1.47). Catalysed by GDPmannose 4,6-dehydratase: yefA (MYO_13520), rfbD (MYO_170).
5. GDP-4-dehydro-6-deoxy-D-mannose => GDP-4-amino-4,6-dideoxy-alpha-D-mannose. GDP-4-amino-4,6-dideoxy-alpha-D-mannose + 2-Oxoglutarate <=> GDP-4-dehydro-6-deoxy-D-mannose + L-Glutamate (R10460, EC 2.6.1.102). Catalysed by perosamine synthetase: spsC (MYO_114890).

[dTDP-L-Rha biosynthesis, Glc-1P => dTDP-L-Rha (module M00793, complete in this genome)]
1. D-Glucose 1-phosphate => dTDP-glucose. dTTP + D-Glucose 1-phosphate <=> Diphosphate + dTDP-glucose (R02328, EC 2.7.7.24). Catalysed by glucose-1-phosphate thymidylyltransferase: rfbA (MYO_122790).
2. dTDP-glucose => dTDP-4-oxo-6-deoxy-D-glucose. dTDP-glucose <=> dTDP-4-oxo-6-deoxy-D-glucose + H2O (R06513, EC 4.2.1.46). Catalysed by dTDP-glucose 4,6-dehydratase: rfbB (MYO_125810).
3. dTDP-4-oxo-6-deoxy-D-glucose <=> dTDP-4-dehydro-beta-L-rhamnose (R06514, EC 5.1.3.13). Catalysed by dTDP-4-dehydrorhamnose 3,5-epimerase: rfbC (MYO_120370), rfbC (MYO_13310).
4. dTDP-4-dehydro-beta-L-rhamnose => dTDP-L-rhamnose. dTDP-L-rhamnose + NADP+ <=> dTDP-4-dehydro-beta-L-rhamnose + NADPH + H+ (R02777, EC 1.1.1.133). Catalysed by dTDP-4-dehydrorhamnose reductase: rfbD (MYO_1450).

[GDP-DDmanHep biosynthesis, sedoheptulose-7P => GDP-DDmanHep (module M01028, complete in this genome)]
1. Sedoheptulose 7-phosphate <=> D-glycero-alpha-D-manno-Heptose 7-phosphate (R09769, EC 5.3.1.28). Catalysed by D-sedoheptulose 7-phosphate isomerase: gmhA (MYO_126120).
2. D-glycero-alpha-D-manno-Heptose 7-phosphate => D-glycero-alpha-D-manno-Heptose 1,7-bisphosphate. D-glycero-alpha-D-manno-Heptose 7-phosphate + ATP <=> D-glycero-alpha-D-manno-Heptose 1,7-bisphosphate + ADP (R09770, EC 2.7.1.168). Catalysed by D-glycero-alpha-D-manno-heptose-7-phosphate kinase: lmbP (MYO_112400).
3. D-glycero-alpha-D-manno-Heptose 1,7-bisphosphate => D-glycero-alpha-D-manno-Heptose 1-phosphate. D-glycero-alpha-D-manno-Heptose 1,7-bisphosphate + H2O <=> D-glycero-alpha-D-manno-Heptose 1-phosphate + Orthophosphate (R09771, EC 3.1.3.83). Catalysed by D-glycero-D-manno-heptose 1,7-bisphosphate phosphatase: hisB (MYO_126110).
4. D-glycero-alpha-D-manno-Heptose 1-phosphate => GDP-D-glycero-alpha-D-manno-heptose. D-glycero-alpha-D-manno-Heptose 1-phosphate + GTP <=> GDP-D-glycero-alpha-D-manno-heptose + Diphosphate (R09772, EC 2.7.7.71). Catalysed by D-glycero-alpha-D-manno-heptose 1-phosphate guanylyltransferase: MYO_122470.

[UDP-Glc biosynthesis, Glc => UDP-Glc (module M00549, complete in this genome)]
1. alpha-D-Glucose => alpha-D-Glucose 6-phosphate. ATP + alpha-D-Glucose <=> ADP + alpha-D-Glucose 6-phosphate (R01786, EC 2.7.1.2). Catalysed by glucokinase: glk (MYO_126740); glucokinase: xylR (MYO_120880).
2. alpha-D-Glucose 6-phosphate => D-Glucose 1-phosphate. D-Glucose 1-phosphate <=> alpha-D-Glucose 6-phosphate (R00959, EC 5.4.2.2). Catalysed by phosphoglucomutase: pgm (MYO_130890).
3. D-Glucose 1-phosphate => UDP-glucose. UTP + D-Glucose 1-phosphate <=> Diphosphate + UDP-glucose (R00289, EC 2.7.7.9). Catalysed by UTP---glucose-1-phosphate uridylyltransferase: MYO_118220.

[CDP-Abe biosynthesis, Glc-1P => CDP-Abe (module M01030, partly present)]
1. D-Glucose 1-phosphate => CDP-glucose. CTP + D-Glucose 1-phosphate <=> Diphosphate + CDP-glucose (R00956, EC 2.7.7.33). Catalysed by glucose-1-phosphate cytidylyltransferase: rfbF (MYO_13290).
2. CDP-glucose => CDP-4-dehydro-6-deoxy-D-glucose. CDP-glucose <=> CDP-4-dehydro-6-deoxy-D-glucose + H2O (R02426, EC 4.2.1.45). Catalysed by CDP-glucose 4,6-dehydratase: rfbG (MYO_13300).
3. CDP-4-dehydro-6-deoxy-D-glucose => CDP-4-dehydro-3,6-dideoxy-D-glucose. Reaction R03391 or R03392. No gene is listed for this step.
4. CDP-4-dehydro-3,6-dideoxy-D-glucose => CDP-abequose. Reaction R08711. No gene is listed for this step.

[UDP-Xyl/L-Ara biosynthesis, UDP-Glc => UDP-Xyl => UDP-L-Ala (module M00997, partly present)]
1. UDP-glucose => UDP-glucuronate. UDP-glucose + H2O + 2 NAD+ <=> UDP-glucuronate + 2 NADH + 2 H+ (R00286, EC 1.1.1.22). Catalysed by UDPglucose 6-dehydrogenase: MYO_12750.
2. UDP-glucuronate => UDP-D-xylose. UDP-glucuronate <=> UDP-D-xylose + CO2 (R01384, EC 4.1.1.35). Catalysed by UDP-glucuronate decarboxylase: rfbB (MYO_115490).
3. UDP-D-xylose <=> UDP-L-arabinose. Reaction R01473. No gene is listed for this step.

[Further reactions]
  Sedoheptulose 7-phosphate <=> D-glycero-beta-D-manno-Heptose 7-phosphate (R05645, EC 5.3.1.28). Catalysed by D-sedoheptulose 7-phosphate isomerase: gmhA.
  D-glycero-beta-D-manno-Heptose 1,7-bisphosphate => D-glycero-beta-D-manno-Heptose 1-phosphate. D-glycero-beta-D-manno-Heptose 1,7-bisphosphate + H2O <=> D-glycero-beta-D-manno-Heptose 1-phosphate + Orthophosphate (R05647, EC 3.1.3.82). Catalysed by D-glycero-D-manno-heptose 1,7-bisphosphate phosphatase: hisB.
  1,6-Anhydro-N-acetyl-beta-muramate => N-Acetylmuramic acid 6-phosphate. ATP + 1,6-Anhydro-N-acetyl-beta-muramate + H2O <=> ADP + N-Acetylmuramic acid 6-phosphate (R12755, EC 2.7.1.170). Catalysed by anhydro-N-acetylmuramic acid kinase: MYO_131550.
  GDP-4-dehydro-6-deoxy-D-mannose => GDP-L-fucose. GDP-L-fucose + NADP+ <=> GDP-4-dehydro-6-deoxy-D-mannose + NADPH + H+ (R05692, EC 1.1.1.271). Catalysed by GDP-L-fucose synthase: MYO_160.
  UDP-N-acetyl-alpha-D-glucosamine <=> UDP-N-acetyl-D-mannosamine (R00420, EC 5.1.3.14). Catalysed by UDP-N-acetylglucosamine 2-epimerase (non-hydrolysing): MYO_126890.
  UDP-glucose <=> UDP-alpha-D-galactose (R00291, EC 5.1.3.2). Catalysed by UDP-glucose 4-epimerase: galE (MYO_113870), galE (MYO_13470).
  D-Glucose 1-phosphate => ADP-glucose. ATP + D-Glucose 1-phosphate <=> Diphosphate + ADP-glucose (R00948, EC 2.7.7.27). Catalysed by glucose-1-phosphate adenylyltransferase: agp (MYO_131520).
  alpha-D-Glucose 6-phosphate <=> D-Fructose 6-phosphate (R13199, EC 5.3.1.9). Catalysed by glucose-6-phosphate isomerase: pgi (MYO_116080).
  UDP-glucose => UDP-6-sulfoquinovose. UDP-glucose + Sulfite <=> UDP-6-sulfoquinovose + H2O (R05775, EC 3.13.1.1). Catalysed by UDP-sulfoquinovose synthase: sqdB (MYO_15850).
  D-Fructose => D-Fructose 6-phosphate. ATP + D-Fructose <=> ADP + D-Fructose 6-phosphate (R00760, EC 2.7.1.4). Catalysed by fructokinase: cscK (MYO_19950).

[Modules complete in this genome]
  UDP-Glc biosynthesis, Glc => UDP-Glc (M00549)
  dTDP-L-Rha biosynthesis, Glc-1P => dTDP-L-Rha (M00793)
  UDP-GlcNAc biosynthesis, prokaryotes, Fru-6P => UDP-GlcNAc (M00909)
  UDP-MurNAc biosynthesis, Fru-6P => UDP-MurNAc (M00995)
  GDP-L-Fuc biosynthesis, GDP-Man => GDP-L-Fuc (M01016)
  GDP-DDmanHep biosynthesis, sedoheptulose-7P => GDP-DDmanHep (M01028)
  GDP-D-Rha4N biosynthesis, Fru-6P => GDP-D-Rha4N (M01006)
  GDP-Man biosynthesis, Fru-6P => GDP-Man (M01000)
